Pathway: 2-Oxocarboxylic acid metabolism - Primulina tabacum
KEGG pathway ptab01210
Organism: Primulina tabacum (Eukaryotes > Plants > Eudicots > African violet family)
The steps and any description are KEGG's general ones. This genome's genes are matched to them by orthology.
Only part of this genome's gene assignments is listed here.
Class: Pathway map

## Ornithine biosynthesis, glutamate => ornithine (module M00028, complete in this genome)
1. L-Glutamate => N-Acetyl-L-glutamate. Reaction R00259.
2. N-Acetyl-L-glutamate => N-Acetyl-L-glutamate 5-phosphate. ATP + N-Acetyl-L-glutamate <=> ADP + N-Acetyl-L-glutamate 5-phosphate (R02649, EC 2.7.2.8). Catalysed by acetylglutamate kinase: 142531446.
3. N-Acetyl-L-glutamate 5-phosphate => N-Acetyl-L-glutamate 5-semialdehyde. N-Acetyl-L-glutamate 5-semialdehyde + Orthophosphate + NADP+ <=> N-Acetyl-L-glutamate 5-phosphate + NADPH + H+ (R03443, EC 1.2.1.38). Catalysed by N-acetyl-gamma-glutamyl-phosphate reductase: 142554169.
4. N-Acetyl-L-glutamate 5-semialdehyde => N-Acetylornithine. N-Acetylornithine + 2-Oxoglutarate <=> N-Acetyl-L-glutamate 5-semialdehyde + L-Glutamate (R02283, EC 2.6.1.11). Catalysed by acetylornithine aminotransferase: 142556087.
5. N-Acetylornithine => L-Ornithine. N-Acetylornithine + H2O <=> Acetate + L-Ornithine (R00669, EC 3.5.1.14, 3.5.1.16). Catalysed by acetylornithine deacetylase: 142552127; aminoacylase: 142521463, 142545124.

## Leucine biosynthesis, 2-oxoisovalerate => 2-oxoisocaproate (module M00432, complete in this genome)
1. 3-Methyl-2-oxobutanoic acid + Acetyl-CoA => alpha-Isopropylmalate. alpha-Isopropylmalate + CoA <=> Acetyl-CoA + 3-Methyl-2-oxobutanoic acid + H2O (R01213, EC 2.3.3.13). Catalysed by 2-isopropylmalate synthase: 142520383, 142556221.
2. alpha-Isopropylmalate => (2R,3S)-3-Isopropylmalate. alpha-Isopropylmalate <=> 2-Isopropylmaleate + H2O (R03968, EC 4.2.1.33). Catalysed by 3-isopropylmalate/(R)-2-methylmalate dehydratase large subunit: 142518106; 3-isopropylmalate/(R)-2-methylmalate dehydratase small subunit: 142545453. Then: (2R,3S)-3-Isopropylmalate <=> 2-Isopropylmaleate + H2O (R04001, EC 4.2.1.33). Catalysed by 3-isopropylmalate/(R)-2-methylmalate dehydratase large subunit: 142518106; 3-isopropylmalate/(R)-2-methylmalate dehydratase small subunit: 142545453.
3. (2R,3S)-3-Isopropylmalate => 4-Methyl-2-oxopentanoate. (2R,3S)-3-Isopropylmalate + NAD+ <=> (2S)-2-Isopropyl-3-oxosuccinate + NADH + H+ (R04426, EC 1.1.1.85). Catalysed by 3-isopropylmalate dehydrogenase: 142549313. Then: 4-Methyl-2-oxopentanoate + CO2 <=> (2S)-2-Isopropyl-3-oxosuccinate (R01652). Non-enzymatic.

## Isoleucine biosynthesis, pyruvate => 2-oxobutanoate (module M00535, partly present)
1. Pyruvate => (R)-2-Methylmalate. Reaction R07399.
2. (R)-2-Methylmalate => 2-Methylmaleate. (R)-2-Methylmalate <=> 2-Methylmaleate + H2O (R03896, EC 4.2.1.35). Catalysed by 3-isopropylmalate/(R)-2-methylmalate dehydratase large subunit: 142518106; 3-isopropylmalate/(R)-2-methylmalate dehydratase small subunit: 142545453.
3. 2-Methylmaleate => D-erythro-3-Methylmalate. 2-Methylmaleate + H2O <=> D-erythro-3-Methylmalate (R03898, EC 4.2.1.35). Catalysed by 3-isopropylmalate/(R)-2-methylmalate dehydratase large subunit: 142518106; 3-isopropylmalate/(R)-2-methylmalate dehydratase small subunit: 142545453.
4. D-erythro-3-Methylmalate => 2-Oxobutanoate. 2-Oxobutanoate + CO2 + NADH + H+ <=> D-erythro-3-Methylmalate + NAD+ (R00994, EC 1.1.1.85). Catalysed by 3-isopropylmalate dehydrogenase: 142549313.

## Further reactions
  (R)-2,3-Dihydroxy-3-methylbutanoate => 3-Methyl-2-oxobutanoic acid. (R)-2,3-Dihydroxy-3-methylbutanoate <=> 3-Methyl-2-oxobutanoic acid + H2O (R04441, EC 4.2.1.9). Catalysed by dihydroxy-acid dehydratase: 142518597.
  (R)-2,3-Dihydroxy-3-methylpentanoate => (S)-3-Methyl-2-oxopentanoic acid. (R)-2,3-Dihydroxy-3-methylpentanoate <=> (S)-3-Methyl-2-oxopentanoic acid + H2O (R05070, EC 4.2.1.9). Catalysed by dihydroxy-acid dehydratase: 142518597.
  Oxaloacetate + Acetyl-CoA => Citrate. Citrate + CoA <=> Acetyl-CoA + H2O + Oxaloacetate (R00351, EC 2.3.3.1). Catalysed by citrate synthase: 142551760.
  L-Aspartate => 4-Phospho-L-aspartate. ATP + L-Aspartate <=> ADP + 4-Phospho-L-aspartate (R00480, EC 2.7.2.4). Catalysed by aspartate kinase: 142552840.
  4-Phospho-L-aspartate => L-Aspartate 4-semialdehyde. L-Aspartate 4-semialdehyde + Orthophosphate + NADP+ <=> 4-Phospho-L-aspartate + NADPH + H+ (R02291, EC 1.2.1.11). Catalysed by aspartate-semialdehyde dehydrogenase: 142521093.
  2-Oxoglutarate <=> L-Glutamate. L-Alanine + 2-Oxoglutarate <=> Pyruvate + L-Glutamate (R00258, EC 2.6.1.2). Catalysed by alanine transaminase: 142531675.
  Links 2-Oxoglutarate + L-Phenylalanine and L-Glutamate + Phenylpyruvate. L-Phenylalanine + 2-Oxoglutarate <=> Phenylpyruvate + L-Glutamate (R00694, EC 2.6.1.1). Catalysed by aspartate aminotransferase, chloroplastic: 142545117; aspartate aminotransferase, cytoplasmic: 142518234, 142526833, 142526881; aspartate aminotransferase, mitochondrial: 142536085.
  Links 2-Oxoglutarate + L-Tyrosine and L-Glutamate + 3-(4-Hydroxyphenyl)pyruvate. L-Tyrosine + 2-Oxoglutarate <=> 3-(4-Hydroxyphenyl)pyruvate + L-Glutamate (R00734, EC 2.6.1.1). Catalysed by aspartate aminotransferase, chloroplastic: 142545117; aspartate aminotransferase, cytoplasmic: 142518234, 142526833, 142526881; aspartate aminotransferase, mitochondrial: 142536085.
  2-Oxoglutarate => Succinyl-CoA. 2-Oxoglutarate + CoA + NAD+ <=> Succinyl-CoA + CO2 + NADH + H+ (R08549, EC 1.2.1.105). Catalysed by dihydrolipoyl dehydrogenase: 142528050, 142547304, 142551344.
  2-Oxoadipate => Glutaryl-CoA. 2-Oxoadipate + CoA + NAD+ <=> Glutaryl-CoA + CO2 + NADH + H+ (R01933, EC 1.2.1.-). Catalysed by dihydrolipoyl dehydrogenase: 142528050, 142547304, 142551344.
  Pyruvate => Acetyl-CoA. Pyruvate + CoA + NAD+ <=> Acetyl-CoA + CO2 + NADH + H+ (R00209, EC 1.2.1.104). Catalysed by dihydrolipoyl dehydrogenase: 142528050, 142547304, 142551344; pyruvate dehydrogenase E2 component (dihydrolipoyllysine-residue acetyltransferase): 142532635.
  3-Methyl-2-oxobutanoic acid => 2-Methylpropanoyl-CoA. 3-Methyl-2-oxobutanoic acid + CoA + NAD+ <=> 2-Methylpropanoyl-CoA + CO2 + NADH + H+ (R01210, EC 1.2.1.25). Catalysed by 2-oxoisovalerate dehydrogenase E1 component subunit alpha: 142533289; 2-oxoisovalerate dehydrogenase E1 component subunit beta: 142531311; dihydrolipoyl dehydrogenase: 142528050, 142547304, 142551344; 2-oxoisovalerate dehydrogenase E2 component (dihydrolipoyl transacylase): 142518835.
  (S)-3-Methyl-2-oxopentanoic acid => (S)-2-Methylbutanoyl-CoA. (S)-3-Methyl-2-oxopentanoic acid + CoA + NAD+ <=> (S)-2-Methylbutanoyl-CoA + CO2 + NADH + H+ (R03171, EC 1.2.1.25). Catalysed by 2-oxoisovalerate dehydrogenase E1 component subunit alpha: 142533289; 2-oxoisovalerate dehydrogenase E1 component subunit beta: 142531311; dihydrolipoyl dehydrogenase: 142528050, 142547304, 142551344; 2-oxoisovalerate dehydrogenase E2 component (dihydrolipoyl transacylase): 142518835.
  Oxaloacetate <=> L-Aspartate. L-Aspartate + 2-Oxoglutarate <=> Oxaloacetate + L-Glutamate (R00355, EC 2.6.1.1). Catalysed by aspartate aminotransferase, chloroplastic: 142545117; aspartate aminotransferase, cytoplasmic: 142518234, 142526833, 142526881; aspartate aminotransferase, mitochondrial: 142536085.
  alpha-Isopropylmalate => (2R,3S)-3-Isopropylmalate. (2R,3S)-3-Isopropylmalate <=> alpha-Isopropylmalate (R10170, EC 4.2.1.33). Catalysed by 3-isopropylmalate/(R)-2-methylmalate dehydratase large subunit: 142518106; 3-isopropylmalate/(R)-2-methylmalate dehydratase small subunit: 142545453.
  (2R,3S)-3-Isopropylmalate => 4-Methyl-2-oxopentanoate. (2R,3S)-3-Isopropylmalate + NAD+ <=> 4-Methyl-2-oxopentanoate + CO2 + NADH + H+ (R10052, EC 1.1.1.85). Catalysed by 3-isopropylmalate dehydrogenase: 142549313.
  4-Methyl-2-oxopentanoate => 3-Methylbutanoyl-CoA. 4-Methyl-2-oxopentanoate + CoA + NAD+ <=> 3-Methylbutanoyl-CoA + CO2 + NADH + H+ (R01651, EC 1.2.1.25). Catalysed by 2-oxoisovalerate dehydrogenase E1 component subunit alpha: 142533289; 2-oxoisovalerate dehydrogenase E1 component subunit beta: 142531311; dihydrolipoyl dehydrogenase: 142528050, 142547304, 142551344; 2-oxoisovalerate dehydrogenase E2 component (dihydrolipoyl transacylase): 142518835.
  Indolylmethylthiohydroximate => Indolylmethyl-desulfoglucosinolate. Indolylmethylthiohydroximate + UDP-glucose <=> Indolylmethyl-desulfoglucosinolate + UDP (R08164, EC 2.4.1.195). Catalysed by N-hydroxythioamide S-beta-glucosyltransferase: 142525408.
  2-(2'-Methylthio)ethylmalic acid <=> 3-(2'-Methylthio)ethylmalic acid (R08620, EC 4.2.1.170). Catalysed by 3-isopropylmalate/(R)-2-methylmalate dehydratase large subunit: 142518106.
  4-Methylthiobutylthiohydroximate => 3-Methylthiopropyl-desulfoglucosinolate. 4-Methylthiobutylthiohydroximate + UDP-glucose <=> 3-Methylthiopropyl-desulfoglucosinolate + UDP (R08668, EC 2.4.1.195). Catalysed by N-hydroxythioamide S-beta-glucosyltransferase: 142525408.
  2-(3'-Methylthio)propylmalic acid <=> 3-(3'-Methylthio)propylmalic acid (R08624, EC 4.2.1.170). Catalysed by 3-isopropylmalate/(R)-2-methylmalate dehydratase large subunit: 142518106.
  2-(4'-Methylthio)butylmalic acid <=> 3-(4'-Methylthio)butylmalic acid (R08628, EC 4.2.1.170). Catalysed by 3-isopropylmalate/(R)-2-methylmalate dehydratase large subunit: 142518106.
  2-(5'-Methylthio)pentylmalic acid <=> 3-(5'-Methylthio)pentylmalic acid (R08634, EC 4.2.1.170). Catalysed by 3-isopropylmalate/(R)-2-methylmalate dehydratase large subunit: 142518106.
  2-(6'-Methylthio)hexylmalic acid <=> 3-(6'-Methylthio)hexylmalic acid (R08641, EC 4.2.1.170). Catalysed by 3-isopropylmalate/(R)-2-methylmalate dehydratase large subunit: 142518106.
  2-(7'-Methylthio)heptylmalic acid <=> 3-(7'-Methylthio)heptylmalic acid (R08645, EC 4.2.1.170). Catalysed by 3-isopropylmalate/(R)-2-methylmalate dehydratase large subunit: 142518106.
  Phenylacetothiohydroximate => Benzyl-desulfoglucosinolate. UDP-glucose + Phenylacetothiohydroximate <=> UDP + Desulfoglucotropeolin (R03213, EC 2.4.1.195). Catalysed by N-hydroxythioamide S-beta-glucosyltransferase: 142525408.

## Modules complete in this genome
  Valine/isoleucine biosynthesis, pyruvate => valine / 2-oxobutanoate => isoleucine (M00019)
  Ornithine biosynthesis, glutamate => ornithine (M00028)
  Citrate cycle, first carbon oxidation, oxaloacetate => 2-oxoglutarate (M00010)
  Leucine biosynthesis, 2-oxoisovalerate => 2-oxoisocaproate (M00432)
